Nitrotoluene degradation in Ruminococcus torques L2-14
Subsystem of Path2Models BMID000000142682, a genome-scale metabolic model of Ruminococcus torques L2-14. It holds 1 reaction and 2 genes.
The model assigns no subsystems; reactions are grouped by the KEGG pathway of their KEGG reaction, so a group may be only a fragment of its pathway. Arrows are two-way because the pipeline did not curate directions.

- 2,4-Diamino-6-nitrotoluene <-> 2,4-Diamino-6-hydroxylaminotoluene in the intracellular. R08034 (EC 1.12.7.2, 1.12.99.6, 1.2.7.1, 1.2.7.4, 1.2.99.2, 2.1.1.245), encoded by RTO_08580 or RTO_10930.

Genes: RTO_08580, RTO_10930